EMBL GEMs Lautropia mirabilis ATCC 51599: Inorganic Ion Transport and Metabolism
Organism: Lautropia mirabilis ATCC 51599
34 reactions and 27 genes.
The model file names no subsystems; reactions are grouped by the subsystem or pathway that their identifiers have in BiGG, VMH, KEGG or MetaCyc, so a group may be only a fragment of its pathway.

1. Calcium / sodium antiporter (1:1)
   Calcium [cytosol] + Sodium [periplasm] <=> Sodium [cytosol] + Calcium [periplasm]
   Genes: EL249_RS02325

2. Chloride transport out via proton antiport (2:1) (periplasm)
   H+ [cytosol] + 2 Chloride [periplasm] => 2 Chloride [cytosol] + H+ [periplasm]
   Genes: EL249_RS12210 or EL249_RS00090

3. Cobalt (Co+2) ABC transporter (periplasm)
   ATP [cytosol] + Co2+ [cytosol] + H2O [cytosol] => ADP [cytosol] + H+ [cytosol] + Phosphate [cytosol] + Co2+ [periplasm]
   Genes: EL249_RS08545

4. Cobalt (Co+2) transport out via proton antiport (periplasm)
   Co2+ [cytosol] + H+ [periplasm] => H+ [cytosol] + Co2+ [periplasm]
   Genes: EL249_RS04970

5. Cuprous Oxidase (Cu+1), EC 1.16.3
   4 Cu+ + 4 H+ + O2 => 4 Cu2+ + 2 H2O  (periplasm)
   Genes: EL249_RS09845

6. Copper transport in via permease (no H+)
   Cu2+ [periplasm] => Cu2+ [cytosol]

7. Copper (Cu+2) ABC transporter (periplasm), EC 3.6.3.4
   ATP [cytosol] + Cu2+ [cytosol] + H2O [cytosol] => ADP [cytosol] + H+ [cytosol] + Phosphate [cytosol] + Cu2+ [periplasm]
   Genes: WP_083799642.1

8. FMNH2-dependent monooxygenase (methanesulfonate), EC 1.14.14.5
   Reduced FMN + Methanesulfonate + O2 => Formaldehyde + FMN + H+ + H2O + Sulfite  (cytosol)
   Genes: WP_005674358.1

9. FMNH2-dependent monooxygenase (sulfoacetate)
   Reduced FMN + O2 + Sulfoacetate => FMN + Glyoxylate + H+ + H2O + Sulfite  (cytosol)
   Genes: WP_005674358.1

10. Iron (II) transport via ABC system (periplasm)
   ATP [cytosol] + H2O [cytosol] + Fe2+ [periplasm] => ADP [cytosol] + Fe2+ [cytosol] + H+ [cytosol] + Phosphate [cytosol]
   Genes: EL249_RS12675 or era

11. Iron transport from ferric-dicitrate via ABC system (periplasm)
   ATP [cytosol] + H2O [cytosol] + Fe(III)dicitrate [periplasm] => ADP [cytosol] + 2 Citrate [cytosol] + Fe3+ [cytosol] + H+ [cytosol] + Phosphate [cytosol]
   Genes: EL249_RS06595 and EL249_RS06585 and EL249_RS06580 and WP_040531318.1

12. Fe-enterobactin transport via ABC system (periplasm), EC 3.6.3.34
   ATP [cytosol] + H2O [cytosol] + Fe-enterobactin [periplasm] => ADP [cytosol] + Fe-enterobactin [cytosol] + H+ [cytosol] + Phosphate [cytosol]

13. Fe-enterobactin reduction (Fe(III)-unloading)
   2 Fe-enterobactin + Reduced riboflavin => 2 Enterochelin + 2 Fe2+ + 2 H+ + Riboflavin  (cytosol)

14. Enterochelin transport (secretion periplasm)
   Enterochelin [periplasm] + H+ [periplasm] => H+ [cytosol] + Enterochelin [extracellular space]
   Genes: EL249_RS12690

15. Ferroxidase, EC 1.16.3.1
   4 Fe2+ + 4 H+ + O2 => 4 Fe3+ + 2 H2O  (periplasm)
   Genes: EL249_RS09845

16. Potassium transport out via proton antiport (periplasm)
   Potassium [cytosol] + H+ [periplasm] => H+ [cytosol] + Potassium [periplasm]
   Genes: EL249_RS11715 or EL249_RS10120

17. Magnesium (Mg+2) ABC transporter (ubtake, periplasm), EC 3.6.3.2
   ATP [cytosol] + H2O [cytosol] + Magnesium [periplasm] => ADP [cytosol] + H+ [cytosol] + Magnesium [cytosol] + Phosphate [cytosol]
   Genes: WP_083799628.1

18. Molybdate transport via ABC system (periplasm), EC 3.6.3.29
   ATP [cytosol] + H2O [cytosol] + Molybdate [periplasm] => ADP [cytosol] + H+ [cytosol] + Molybdate [cytosol] + Phosphate [cytosol]
   Genes: (EL249_RS10140 and cysT and WP_005674982.1) or (EL249_RS10140 and cysT and cysP and WP_005674982.1)

19. Ammonia reversible transport (periplasm)
   Ammonium [periplasm] <=> Ammonium [cytosol]
   Genes: none (spontaneous)

20. Nickle (Ni+2) transport out via proton antiport (periplasm)
   Nickel [cytosol] + H+ [periplasm] => H+ [cytosol] + Nickel [periplasm]
   Genes: EL249_RS04970

21. Nitrate transport in via nitrite antiport (periplasm)
   Nitrite [cytosol] + Nitrate [periplasm] => Nitrate [cytosol] + Nitrite [periplasm]
   Genes: EL249_RS04300

22. NO transport (diffusion)
   Nitric oxide [periplasm] <=> Nitric oxide [cytosol]
   Genes: none (spontaneous)

23. O2 transport via diffusion (periplasm)
   O2 [periplasm] <=> O2 [cytosol]
   Genes: none (spontaneous)

24. Salmochelin S4 Fe III transport via ABC system periplasm
   ATP [cytosol] + H2O [cytosol] + Salmochelin-S4-Fe-III [periplasm] => ADP [cytosol] + H+ [cytosol] + Phosphate [cytosol] + Salmochelin-S4-Fe-III [cytosol]

25. Salmochelin S4 Fe III reduction Fe III unloading
   Reduced riboflavin + 2 Salmochelin-S4-Fe-III => 2 Fe2+ + 2 H+ + Riboflavin + 2 Salmochelin-S4  (cytosol)

26. Salmochelin S4 transport secretion periplasm
   H+ [periplasm] + Salmochelin-S4 [periplasm] => H+ [cytosol] + Salmochelin-S4 [extracellular space]

27. Sulfate transport via ABC system (periplasm), EC 3.6.3.25
   ATP [cytosol] + H2O [cytosol] + Sulfate [periplasm] => ADP [cytosol] + H+ [cytosol] + Phosphate [cytosol] + Sulfate [cytosol]
   Genes: (EL249_RS10140 and cysT and WP_005674982.1) or (EL249_RS10140 and cysT and cysP and WP_005674982.1)

28. Thiosulfate transport via ABC system (periplasm), EC 3.6.3.25
   ATP [cytosol] + H2O [cytosol] + Thiosulfate [periplasm] => ADP [cytosol] + H+ [cytosol] + Phosphate [cytosol] + Thiosulfate [cytosol]
   Genes: (EL249_RS10140 and cysT and WP_005674982.1) or (EL249_RS10140 and cysT and cysP and WP_005674982.1)

29. Cadmium (Cd+2) transport out via proton antiport (periplasm)
   Cadmium [cytosol] + H+ [periplasm] => H+ [cytosol] + Cadmium [periplasm]
   Genes: EL249_RS04970

30. Cadmium (+2) transport in via permease (no H+)
   Cadmium [periplasm] => Cadmium [cytosol]

31. Manganese (Mn+2) transport out via proton antiport (periplasm)
   Mn2+ [cytosol] + H+ [periplasm] => H+ [cytosol] + Mn2+ [periplasm]
   Genes: EL249_RS04970

32. Manganese Mn2 transport via ABC system periplasm, EC 3.6.3.35
   ATP [cytosol] + H2O [cytosol] + Mn2+ [periplasm] => ADP [cytosol] + H+ [cytosol] + Mn2+ [cytosol] + Phosphate [cytosol]
   Genes: EL249_RS11555 and EL249_RS11550 and EL249_RS11545 and EL249_RS11540

33. Zinc (Zn+2) transport out via proton antiport (periplasm)
   Zinc [cytosol] + H+ [periplasm] => H+ [cytosol] + Zinc [periplasm]
   Genes: EL249_RS04970

34. Zinc transport in via permease (no H+)
   Zinc [periplasm] => Zinc [cytosol]